Cardiolipin Biosynthesis CL(18:0/22:6(4Z,7Z,10Z,13Z,16Z,19Z)/16:0/22:5(4Z,7Z,10Z,13Z,16Z)) (SMP0213649)

Organism: Homo sapiens
Category: Metabolite Pathway / Metabolic

Reactions among these elements:
1. Dihydroxyacetone phosphate + NADH => Glycerol 3-phosphate + NAD; catalysed by Glycerol-3-phosphate dehydrogenase [NAD(+)], cytoplasmic (GPD1)
2. LysoPA(18:0/0:0) + Docosahexaenoyl-CoA => PA(18:0/22:6(4Z,7Z,10Z,13Z,16Z,19Z)) + Coenzyme A; catalysed by 1-Acyl-sn-glycerol-3-phosphate acyltransferase epsilon (AGPAT5)
3. Cytidine triphosphate + PA(18:0/22:6(4Z,7Z,10Z,13Z,16Z,19Z)) => Pyrophosphate + CDP-DG(18:0/22:6(4Z,7Z,10Z,13Z,16Z,19Z)); catalysed by Phosphatidate cytidylyltransferase 2 (CDS2)
4. CDP-DG(18:0/22:6(4Z,7Z,10Z,13Z,16Z,19Z)) + Glycerol 3-phosphate => PGP(18:0/22:6(4Z,7Z,10Z,13Z,16Z,19Z)) + Cytidine monophosphate; catalysed by CDP-diacylglycerol--glycerol-3-phosphate 3-phosphatidyltransferase, mitochondrial (PGS1)

Proteins:
Glycerol-3-phosphate dehydrogenase [NAD(+)], cytoplasmic (GPD1, P21695); 1-Acyl-sn-glycerol-3-phosphate acyltransferase epsilon (AGPAT5, Q9NUQ2); Phosphatidate cytidylyltransferase 2 (CDS2, O95674); CDP-diacylglycerol--glycerol-3-phosphate 3-phosphatidyltransferase, mitochondrial (PGS1, Q32NB8); Phosphatidylglycerophosphatase and protein-tyrosine phosphatase 1 (PTPMT1, Q8WUK0); Cardiolipin synthase (CRLS1, Q9UJA2); Glycerol-3-phosphate acyltransferase

Genes in the diagram:
GPAM

Metabolites:
CDP-DG(16:0/22:5(4Z,7Z,10Z,13Z,16Z)); CDP-DG(18:0/22:6(4Z,7Z,10Z,13Z,16Z,19Z)); Coenzyme A; Cytidine monophosphate; Cytidine triphosphate; Dihydroxyacetone phosphate; Docosahexaenoyl-CoA; Glycerol 3-phosphate; Heptadecanoyl-CoA; Hydrogen Ion; LysoPA(18:0/0:0); NAD; NADH; PA(18:0/22:6(4Z,7Z,10Z,13Z,16Z,19Z)); PG(16:0/16:0); PGP(18:0/22:6(4Z,7Z,10Z,13Z,16Z,19Z)); Phosphate; Pyrophosphate; Water

Description:
Cardiolipin (CL) is an important component of the inner mitochondrial membrane where it constitutes about 20% of the total lipid composition. It is essential for the optimal function of numerous enzymes that are involved in mitochondrial energy metabolism (Wikipedia). Cardiolipin biosynthesis occurs mainly in the mitochondria, but there also exists an alternative synthesis route for CDP-diacylglycerol that takes place in the endoplasmic reticulum. This second route may supplement this pathway. All membrane-localized enzymes are coloured dark green in the image. First, dihydroxyacetone phosphate (or glycerone phosphate) from glycolysis is used by the cytosolic enzyme glycerol-3-phosphate dehydrogenase [NAD(+)] to synthesize sn-glycerol 3-phosphate. Second, the mitochondrial outer membrane enzyme glycerol-3-phosphate acyltransferase esterifies an acyl-group to the sn-1 position of sn-glycerol 3-phosphate to form 1-acyl-sn-glycerol 3-phosphate (lysophosphatidic acid or LPA). Third, the enzyme 1-acyl-sn-glycerol-3-phosphate acyltransferase converts LPA into phosphatidic acid (PA or 1,2-diacyl-sn-glycerol 3-phosphate) by esterifying an acyl-group to the sn-2 position of the glycerol backbone. PA is then transferred to the inner mitochondrial membrane to continue cardiolipin synthesis. Fourth, magnesium-dependent phosphatidate cytidylyltransferase catalyzes the conversion of PA into CDP-diacylglycerol. Fifth, CDP-diacylglycerol--glycerol-3-phosphate 3-phosphatidyltransferase synthesizes phosphatidylglycerophosphate (PGP). Sixth, phosphatidylglycerophosphatase and protein-tyrosine phosphatase dephosphorylates PGP to form phosphatidylglycerol (PG). Last, cardiolipin synthase catalyzes the synthesis of cardiolipin by transferring a phosphatidyl group from a second CDP-diacylglycerol to PG. It requires a divalent metal cation cofactor.

References:
PMID 16678169, PMID 21173190, PMID 22409430, PMID 18238778, PMID 16460752, PMID 24549054, PMID 7772607, PMID 14702039, PMID 17974005